Heme synthesis in Methanomassiliicoccus luminyensis B10
Subsystem of AGORA 1.03 Methanomassiliicoccus luminyensis B10, a genome-scale metabolic model of Methanomassiliicoccus luminyensis B10. It holds 6 reactions and 6 genes.

- L-Glutamate 1-semialdehyde <-> 5-Amino-4-oxopentanoate in the cytosol. glutamate-1-semialdehyde aminotransferase (EC 5.4.3.8), encoded by g.223963.CDS.370.
- 2 5-Amino-4-oxopentanoate -> 2 Water + proton + Porphobilinogen in the cytosol. Porphobilinogen Synthase (EC 4.2.1.24), encoded by g.223963.CDS.194.
- Water + 4 Porphobilinogen -> Hydroxymethylbilane + 4 Ammonium in the cytosol. Hydroxymethylbilane Synthase (EC 2.5.1.61, 4.3.1.8), encoded by g.223963.CDS.465.
- Hydroxymethylbilane -> Water + Uroporphyrinogen III in the cytosol. Uroporphyrinogen-Iii Synthase (EC 4.2.1.75), encoded by g.223963.CDS.686 or g.223963.CDS.527.
- 4 proton + Uroporphyrinogen III -> 4 carbon dioxide + Coproporphyrinogen III in the cytosol. Uroporphyrinogen Decarboxylase (Uroporphyrinogen Iii) (EC 4.1.1.37), encoded by g.223963.CDS.1917.
- UroporphyrinogenI + 4 proton -> 4 carbon dioxide + Coproporphyrinogen I in the cytosol. uroporphyrinogen decarboxylase (uroporphyrinogen I), encoded by g.223963.CDS.1917.